Pathway: Exopolysaccharide biosynthesis - Flavobacterium sp. SLB02
KEGG pathway flz00543
Organism: Flavobacterium sp. SLB02 (Prokaryotes > Bacteria > Bacteroidota > Flavobacterium)
Genes are placed on KEGG's reference pathway by orthology. The organism may not use every step.
Only part of this genome's gene assignments is listed here.
Class: Metabolism > Glycan biosynthesis and metabolism

Genes
* GIY83_23280: MBOAT family protein [K19294]
